Cardiolipin Biosynthesis CL(16:0/18:1(9Z)/20:2(11Z,14Z)/18:2(9Z,12Z)) (SMP0206258)

Organism: Homo sapiens
Category: Metabolic

Reactions among these elements
1. Dihydroxyacetone phosphate + NADH => Glycerol 3-phosphate + NAD; enzyme: Glycerol-3-phosphate dehydrogenase [NAD(+)], cytoplasmic (GPD1)
2. LysoPA(16:0/0:0) + Oleoyl-CoA => PA(16:0/18:1(9Z)) + Coenzyme A; enzyme: 1-Acyl-sn-glycerol-3-phosphate acyltransferase epsilon (AGPAT5)
3. Cytidine triphosphate + PA(16:0/18:1(9Z)) => Pyrophosphate + CDP-DG(16:0/18:1(9Z)); enzyme: Phosphatidate cytidylyltransferase 2 (CDS2)
4. CDP-DG(16:0/18:1(9Z)) + Glycerol 3-phosphate => PGP(16:0/18:1(9Z)) + Cytidine monophosphate; enzyme: CDP-diacylglycerol--glycerol-3-phosphate 3-phosphatidyltransferase, mitochondrial (PGS1)

Proteins
Glycerol-3-phosphate dehydrogenase [NAD(+)], cytoplasmic (GPD1, P21695); 1-Acyl-sn-glycerol-3-phosphate acyltransferase epsilon (AGPAT5, Q9NUQ2); Phosphatidate cytidylyltransferase 2 (CDS2, O95674); CDP-diacylglycerol--glycerol-3-phosphate 3-phosphatidyltransferase, mitochondrial (PGS1, Q32NB8); Phosphatidylglycerophosphatase and protein-tyrosine phosphatase 1 (PTPMT1, Q8WUK0); Cardiolipin synthase (CRLS1, Q9UJA2); Glycerol-3-phosphate acyltransferase

Genes in the diagram
GPAM

Metabolites
CDP-DG(16:0/18:1(9Z)); CDP-DG(20:2(11Z,14Z)/18:2(9Z,12Z)); Coenzyme A; Cytidine monophosphate; Cytidine triphosphate; Dihydroxyacetone phosphate; Glycerol 3-phosphate; Hydrogen Ion; LysoPA(16:0/0:0); NAD; NADH; Oleoyl-CoA; PA(16:0/18:1(9Z)); PG(16:0/16:0); PGP(16:0/18:1(9Z)); Phosphate; Pyrophosphate; Water

Summary
Cardiolipin (CL) is an important component of the inner mitochondrial membrane where it constitutes about 20% of the total lipid composition. It is essential for the optimal function of numerous enzymes that are involved in mitochondrial energy metabolism (Wikipedia). Cardiolipin biosynthesis occurs mainly in the mitochondria, but there also exists an alternative synthesis route for CDP-diacylglycerol that takes place in the endoplasmic reticulum. This second route may supplement this pathway. All membrane-localized enzymes are coloured dark green in the image. First, dihydroxyacetone phosphate (or glycerone phosphate) from glycolysis is used by the cytosolic enzyme glycerol-3-phosphate dehydrogenase [NAD(+)] to synthesize sn-glycerol 3-phosphate. Second, the mitochondrial outer membrane enzyme glycerol-3-phosphate acyltransferase esterifies an acyl-group to the sn-1 position of sn-glycerol 3-phosphate to form 1-acyl-sn-glycerol 3-phosphate (lysophosphatidic acid or LPA). Third, the enzyme 1-acyl-sn-glycerol-3-phosphate acyltransferase converts LPA into phosphatidic acid (PA or 1,2-diacyl-sn-glycerol 3-phosphate) by esterifying an acyl-group to the sn-2 position of the glycerol backbone. PA is then transferred to the inner mitochondrial membrane to continue cardiolipin synthesis. Fourth, magnesium-dependent phosphatidate cytidylyltransferase catalyzes the conversion of PA into CDP-diacylglycerol. Fifth, CDP-diacylglycerol--glycerol-3-phosphate 3-phosphatidyltransferase synthesizes phosphatidylglycerophosphate (PGP). Sixth, phosphatidylglycerophosphatase and protein-tyrosine phosphatase dephosphorylates PGP to form phosphatidylglycerol (PG). Last, cardiolipin synthase catalyzes the synthesis of cardiolipin by transferring a phosphatidyl group from a second CDP-diacylglycerol to PG. It requires a divalent metal cation cofactor.

References
PMID 16678169, PMID 21173190, PMID 22409430, PMID 18238778, PMID 16460752, PMID 24549054, PMID 7772607, PMID 14702039, PMID 17974005